AGORA 1.03 Escherichia coli str. K-12 substr. MG1655: ROS detoxification
Organism: Escherichia coli str. K-12 substr. MG1655
3 reactions and 6 genes.

1. Superoxide Dismutase, EC 1.15.1.1
   2 H+ + 2 superoxide => Hydrogen peroxide + O2  (cytosol)
   Genes: 511145.12.peg.1717 or 511145.12.peg.1728 or 511145.12.peg.4024

2. hydrogen peroxide reductase (thioredoxin), EC 1.11.1.15, 1.11.1.16
   Hydrogen peroxide + Reduced thioredoxin => 2 H2O + Oxidized thioredoxin  (cytosol)
   Genes: 511145.12.peg.3896

3. Hydrogen-Peroxide:Hydrogen-Peroxide Oxidoreductase Ec:1.11.1.6
   2 Hydrogen peroxide => 2 H2O + O2  (cytosol)
   Genes: 511145.12.peg.1803 or 511145.12.peg.4063